Salmonella enterica serotype O:54 O antigen biosynthesis in an organism or community that the file does not name
Subsystem of MJR8396C (wtscott31/megasphaera-mjr8396c-gem), a genome-scale metabolic model of an organism or community that the file does not name. It holds 4 reactions and 2 genes.

1. UDP-N-acetyl-D-glucosamine 2-epimerase (rxn00292_c0), EC 5.1.3.14
   H2O + UDP-N-acetylglucosamine => UDP + N-Acetyl-D-mannosamine  (cytosol)

2. UDP-N-acetyl-D-glucosamine 2-epimerase (rxn00297_c0), EC 5.1.3.14
   UDP-N-acetylglucosamine <=> UDP-N-acetyl-D-mannosamine  (cytosol)
   Genes: KQ958176_1_6

3. N-acetyl-D-mannosamine N-acetylmannosaminohydrolase (rxn01953_c0), EC 5.1.3.14
   H2O + UDP-N-acetyl-D-mannosamine => UDP + N-Acetyl-D-mannosamine  (cytosol)
   Genes: KQ958176_1_6

4. UDP-N-acetyl-D-glucosamine:undecaprenyl-phosphate N-acetyl-D-glucosamine phosphotransferase (rxn08040_c0), EC 2.7.8.33
   UDP-N-acetylglucosamine + Undecaprenylphosphate <=> UMP + Undecaprenyl diphospho N-acetyl-glucosamine  (cytosol)
   Genes: KQ958176_1_5

Genes: KQ958176_1_6, KQ958176_1_5